Peptide metabolism in Clostridium perfringens NCTC 8239
Subsystem of AGORA2 Clostridium perfringens NCTC 8239, a genome-scale metabolic model of Clostridium perfringens NCTC 8239, version 2.01. It holds 18 reactions and 9 genes.

reaction | equation | compartment | EC | gene rule | PMID
Hydrolysis of L-alanyl-L-aspartate | L-alanyl-L-aspartate + Water <-> L-alanine + L-aspartate | cytosol | 3.4.11.23 | (AC7_RS06105 or map [WP_003454388.1] or AC7_RS11920 or I6G60_RS08420 [WP_003466212.1]) or AC7_RS10905 or AC7_RS10885 or (AC7_RS02340 or AC7_RS01795) or AC7_RS06235 | -
Hydrolysis of L-alanyl-L-glutamine | L-alanyl-L-glutamine + Water <-> L-alanine + L-glutamine | cytosol | 3.4.11.23 | (AC7_RS06105 or map [WP_003454388.1] or I6G60_RS08420 [WP_003466212.1] or AC7_RS11920) or AC7_RS10905 or AC7_RS10885 or (AC7_RS01795 or AC7_RS02340) or AC7_RS06235 | -
Hydrolysis of L-alanyl-L-glutamate | L-alanyl-L-glutamate + Water <-> L-alanine + L-glutamate | cytosol | 3.4.11.23 | (AC7_RS11920 or I6G60_RS08420 [WP_003466212.1] or AC7_RS06105 or map [WP_003454388.1]) or AC7_RS10905 or AC7_RS10885 or (AC7_RS02340 or AC7_RS01795) or AC7_RS06235 | -
Hydrolysis of L-alanylglycine | L-alanylglycine + Water <-> L-alanine + Glycine | cytosol | 3.4.11.23 | (AC7_RS11920 or I6G60_RS08420 [WP_003466212.1] or map [WP_003454388.1] or AC7_RS06105) or AC7_RS10905 or AC7_RS10885 or (AC7_RS02340 or AC7_RS01795) or AC7_RS06235 | -
Hydrolysis of L-alanyl-L-histidine | L-alanyl-L-histidine + Water <-> L-alanine + L-histidine | cytosol | 3.4.11.23 | (AC7_RS06105 or map [WP_003454388.1] or AC7_RS11920 or I6G60_RS08420 [WP_003466212.1]) or AC7_RS10905 or AC7_RS10885 or (AC7_RS02340 or AC7_RS01795) or AC7_RS06235 | -
Hydrolysis of L-alanyl-L-leucine | L-alanyl-L-leucine + Water <-> L-alanine + L-leucine | cytosol | 3.4.11.23 | (AC7_RS06105 or map [WP_003454388.1] or AC7_RS11920 or I6G60_RS08420 [WP_003466212.1]) or AC7_RS10905 or AC7_RS10885 or (AC7_RS01795 or AC7_RS02340) or AC7_RS06235 | -
Hydrolysis of L-alanyl-L-threonine | L-alanyl-L-threonine + Water <-> L-alanine + L-threonine | cytosol | 3.4.11.23 | (AC7_RS06105 or map [WP_003454388.1] or I6G60_RS08420 [WP_003466212.1] or AC7_RS11920) or AC7_RS10905 or AC7_RS10885 or (AC7_RS02340 or AC7_RS01795) or AC7_RS06235 | -
Hydrolysis of L-methionyl-L-alanine | Water + L-methionyl-L-alanine <-> L-alanine + L-methionine | cytosol | 3.4.11.23 | (I6G60_RS08420 [WP_003466212.1] or AC7_RS11920 or map [WP_003454388.1] or AC7_RS06105) or AC7_RS10905 or AC7_RS10885 or (AC7_RS01795 or AC7_RS02340) or AC7_RS06235 | -
Hydrolysis of Glycyl-L-methionine | Glycyl-L-methionine + Water <-> Glycine + L-methionine | cytosol | 3.4.11.23 | (map [WP_003454388.1] or AC7_RS06105 or I6G60_RS08420 [WP_003466212.1] or AC7_RS11920) or AC7_RS10905 or AC7_RS10885 or (AC7_RS01795 or AC7_RS02340) or AC7_RS06235 | -
Hydrolysis of Glycyl-L-asparagine | Glycyl-L-asparagine + Water <-> L-asparagine + Glycine | cytosol | 3.4.11.23 | (AC7_RS11920 or I6G60_RS08420 [WP_003466212.1] or AC7_RS06105 or map [WP_003454388.1]) or AC7_RS10905 or AC7_RS10885 or (AC7_RS02340 or AC7_RS01795) or AC7_RS06235 | -
Hydrolysis of Glycyl-L-aspartate | Glycyl-L-aspartate + Water <-> L-aspartate + Glycine | cytosol | 3.4.11.23 | (I6G60_RS08420 [WP_003466212.1] or AC7_RS11920 or AC7_RS06105 or map [WP_003454388.1]) or AC7_RS10905 or AC7_RS10885 or (AC7_RS02340 or AC7_RS01795) or AC7_RS06235 | -
Hydrolysis of Glycyl-L-glutamine | Glycyl-L-glutamine + Water <-> L-glutamine + Glycine | cytosol | 3.4.11.23 | (AC7_RS06105 or map [WP_003454388.1] or I6G60_RS08420 [WP_003466212.1] or AC7_RS11920) or AC7_RS10905 or AC7_RS10885 or (AC7_RS02340 or AC7_RS01795) or AC7_RS06235 | -
Hydrolysis of Glycyl-L-glutamate | Glycyl-L-glutamate + Water <-> L-glutamate + Glycine | cytosol | 3.4.11.23 | (map [WP_003454388.1] or AC7_RS06105 or AC7_RS11920 or I6G60_RS08420 [WP_003466212.1]) or AC7_RS10905 or AC7_RS10885 or (AC7_RS02340 or AC7_RS01795) or AC7_RS06235 | -
Hydrolysis of Glycylleucine | Glycylleucine + Water <-> Glycine + L-leucine | cytosol | 3.4.11.2 | (I6G60_RS08420 [WP_003466212.1] or AC7_RS11920 or map [WP_003454388.1] or AC7_RS06105) or AC7_RS10905 or AC7_RS10885 or (AC7_RS02340 or AC7_RS01795) or AC7_RS06235 | -
Hydrolysis of Glycylphenylalanine | Glycylphenylalanine + Water <-> Glycine + L-phenylalanine | cytosol | 3.4.11.2 | (I6G60_RS08420 [WP_003466212.1] or AC7_RS11920 or AC7_RS06105 or map [WP_003454388.1]) or AC7_RS10905 or AC7_RS10885 or (AC7_RS02340 or AC7_RS01795) or AC7_RS06235 | -
Hydrolysis of Prolylglycine | Glycylproline + Water <-> Glycine + L-proline | cytosol | 3.4.13.18 | (map [WP_003454388.1] or AC7_RS06105 or I6G60_RS08420 [WP_003466212.1] or AC7_RS11920) or AC7_RS10905 or AC7_RS10885 or (AC7_RS01795 or AC7_RS02340) or AC7_RS06235 | -
Hydrolysis of Glycyl-L-tyrosine | Glycyl-L-tyrosine + Water <-> Glycine + L-tyrosine | cytosol | 3.4.11.23 | (I6G60_RS08420 [WP_003466212.1] or AC7_RS11920 or map [WP_003454388.1] or AC7_RS06105) or AC7_RS10905 or AC7_RS10885 or (AC7_RS01795 or AC7_RS02340) or AC7_RS06235 | -
Gly-Cys aminopeptidase | Gly-Cys + Water -> L-cysteine + Glycine | cytosol | - | (AC7_RS06105 or map [WP_003454388.1] or I6G60_RS08420 [WP_003466212.1] or AC7_RS11920) or AC7_RS10905 or AC7_RS10885 or (AC7_RS01795 or AC7_RS02340) or AC7_RS06235 | -

Genes: AC7_RS06105, map, AC7_RS11920, I6G60_RS08420, AC7_RS10905, AC7_RS10885, AC7_RS02340, AC7_RS01795, AC7_RS06235